Gut microbiome atlas model msp_0710: Fructose and mannose metabolism
Organism: [Bacteroides] sp. CAG:927 (metagenomic species pangenome msp_0710)
8 reactions.
The model file names no subsystems; reactions are grouped by the subsystem or pathway that their identifiers have in BiGG, VMH, KEGG or MetaCyc, so a group may be only a fragment of its pathway.

reaction | equation | compartment | EC | gene rule | PMID
rxn01329: D-Mannose 6-phosphate 1,6-phosphomutase | D-mannose-6-phosphate ⇌ D-Mannose1-phosphate | cytosol | 5.4.2.8 | - | -
rxn00641: GTP:alpha-D-mannose-1-phosphate guanylyltransferase | GTP + D-Mannose1-phosphate ⇌ PPi + GDP-mannose | cytosol | 2.7.7.13 | - | -
rxn01620: L-Fuculose-1-phosphate lactaldehyde-lyase | L-Fuculose1-phosphate ⇌ Glycerone-phosphate + L-Lactaldehyde | cytosol | 4.1.2.17 | - | -
rxn01870: D-Fructose 1-phosphate D-glyceraldehyde-3-phosphate-lyase | D-fructose-1-phosphate → Glycerone-phosphate + D-Glyceraldehyde | cytosol | 4.1.2.13 | - | -
rxn02092: D-Sorbitol:(acceptor) 1-oxidoreductase | FAD + Sorbitol ⇌ L-Sorbose + FADH2 | cytosol | 1.1.99.21 | - | -
rxn02161: ATP:L-rhamnulose 1-phosphotransferase | ATP + L-Rhamnulose ⇌ ADP + L-Rhamnulose 1-phosphate | cytosol | 2.7.1.5 | - | -
rxn02262: ATP:6-deoxy-L-galactose 1-phosphotransferase | ATP + L-Fucose ⇌ ADP + L-Fucose 1-phosphate | cytosol | 2.7.1.52 | - | -
rxn02263: L-Fucose ketol-isomerase | L-Fucose ⇌ L-Fuculose | cytosol | 5.3.1.25 | - | -